One subsystem of AGORA2 Lactococcus garvieae DCC43, a genome-scale metabolic model of Lactococcus garvieae DCC43, version 2.01: 7 reactions and 11 genes.
Reactions are grouped by the subsystem they have in other AGORA2 strains.

1. (2E,6E)-farnesyl-diphosphate diphosphate-lyase(alpha-farnesene-forming)
   Farnesyl diphosphate <-> alpha-Farnesene + Diphosphate  (cytoplasm)
   Genes: WP_003135028.1 or C426_RS03460

2. Hydroxymethylglutaryl CoA reductase (ir), EC 1.1.1.88
   2 H+ + Hydroxymethylglutaryl-CoA + 2 NADH -> CoA + (R)-mevalonate + 2 NAD+  (cytoplasm)
   Genes: C426_RS10540

3. Mevalonate Kinase (ATP) Cytosol
   ATP + (R)-mevalonate -> (R)-5-phosphonatomevalonate(3-) + ADP + H+  (cytoplasm)
   Genes: C426_RS01845 or WP_004260031.1

4. Phosphomevalonate Kinase, Cytosol
   (R)-5-phosphonatomevalonate(3-) + ATP -> (R)-5-Diphosphomevalonate + ADP  (cytoplasm)
   Genes: WP_004260043.1 or C426_RS01860

5. Diphosphomevalonate Decarboxylase, Cytosol
   (R)-5-Diphosphomevalonate + ATP -> ADP + CO2 + Isopentenyl diphosphate + phosphate  (cytoplasm)
   Genes: WP_004260040.1 or C426_RS01855

6. Isopentenyl-Diphosphate D-Isomerase, EC 5.3.3.2
   Isopentenyl diphosphate <-> Dimethylallyl diphosphate  (cytoplasm)

7. Hydroxymethylglutaryl CoA synthase, EC 2.3.3.10
   CoA + H+ + Hydroxymethylglutaryl-CoA <-> Acetoacetyl-CoA + Acetyl-CoA + H2O  (cytoplasm)
   Genes: WP_003136784.1 or C426_RS10550

Subsystem: Squalene and cholesterol synthesis